L-serine degradation in Enterobacter hormaechei
Subsystem of Enterobacter-Hormaechei (paromita98/RECONSTRUCTION-OF-GENOME-SCALE-METABOLIC-MODEL), a genome-scale metabolic model of Enterobacter hormaechei. It holds 3 reactions and 1 gene.

reaction | equation | compartment | EC | gene rule | PMID
L-serine ammonia-lyase | L-Serine -> Pyruvate + NH3 | cytosol | 4.3.1.19, 4.2.1.16 | NZ_CP035385_1_4180690_4179704 | -
L-Serine hydro-lyase (deaminating) | L-Serine <-> H2O + Dehydroalanine | cytosol | 4.3.1.17, 4.2.1.13 | NZ_CP035385_1_4180690_4179704 | -
2-Aminoacrylate aminohydrolase | H2O + Dehydroalanine -> Pyruvate + NH3 | cytosol | 4.3.1.17, 4.2.1.13 | NZ_CP035385_1_4180690_4179704 | -